A KEGG organism pathway
Organism: Mesorhizobium sp. WSM4904 (Prokaryotes > Bacteria > Alphaproteobacteria > Mesorhizobium)
Derived from the reference map by orthology, which does not show that the pathway is active here.
Only part of this genome's gene assignments is listed here.

[Reactions]
* Propenoyl-CoA <=> 3-Hydroxypropionyl-CoA. 3-Hydroxypropionyl-CoA <=> Propenoyl-CoA + H2O (R03045, EC 4.2.1.17). Catalysed by 3-hydroxyacyl-CoA dehydrogenase / enoyl-CoA hydratase / 3-hydroxybutyryl-CoA epimerase: QAZ47_31880.
* (S)-Methylmalonyl-CoA <=> (R)-Methylmalonyl-CoA. (R)-Methylmalonyl-CoA <=> (S)-Methylmalonyl-CoA (R02765, EC 5.1.99.1). Catalysed by methylmalonyl-CoA/ethylmalonyl-CoA epimerase: mce (QAZ47_17185).
* (Z)-But-2-ene-1,2,3-tricarboxylate <=> (2S,3R)-3-Hydroxybutane-1,2,3-tricarboxylate. (2S,3R)-3-Hydroxybutane-1,2,3-tricarboxylate <=> (Z)-But-2-ene-1,2,3-tricarboxylate + H2O (R04425, EC 4.2.1.99). Catalysed by aconitate hydratase A / 2-methylisocitrate dehydratase: acnA (QAZ47_04580).
* (2S,3R)-3-Hydroxybutane-1,2,3-tricarboxylate <=> Succinate. (2S,3R)-3-Hydroxybutane-1,2,3-tricarboxylate <=> Pyruvate + Succinate (R00409, EC 4.1.3.30). Catalysed by isocitrate/methylisocitrate lyase: aceA (QAZ47_30630).
* Propanoyl-CoA <=> Propionyladenylate. Propionyladenylate + CoA <=> AMP + Propanoyl-CoA (R00926, EC 6.2.1.1). Catalysed by acetyl-CoA synthetase: acs (QAZ47_05435), QAZ47_25315.
* Propionyladenylate <=> Propanoate. ATP + Propanoate <=> Diphosphate + Propionyladenylate (R01354, EC 6.2.1.1). Catalysed by acetyl-CoA synthetase: acs, QAZ47_25315.
* Thiamin diphosphate + 2-Oxobutanoate => 2-(alpha-Hydroxypropyl)thiamine diphosphate. 2-Oxobutanoate + Thiamin diphosphate <=> 2-(alpha-Hydroxypropyl)thiamine diphosphate + CO2 (R10996, EC 1.2.4.4). Catalysed by 2-oxoisovalerate dehydrogenase E1 component subunit beta: QAZ47_04150.
* 2-(alpha-Hydroxypropyl)thiamine diphosphate + Enzyme N6-(lipoyl)lysine <=> Enzyme N6-(S-propyldihydrolipoyl)lysine + Thiamin diphosphate (R10997, EC 1.2.4.4). Catalysed by 2-oxoisovalerate dehydrogenase E1 component subunit beta: QAZ47_04150.
* Enzyme N6-(dihydrolipoyl)lysine => Enzyme N6-(lipoyl)lysine. Enzyme N6-(dihydrolipoyl)lysine + NAD+ <=> Enzyme N6-(lipoyl)lysine + NADH + H+ (R07618, EC 1.8.1.4). Catalysed by dihydrolipoyl dehydrogenase: lpdA (QAZ47_04160), lpdA (QAZ47_04745), lpdA (QAZ47_21245).
* Propanoate <=> Propanoyl-CoA. Acetyl-CoA + Propanoate <=> Acetate + Propanoyl-CoA (R00928, EC 2.8.3.1). Catalysed by propionate CoA-transferase: QAZ47_11510.
* Acetyl-CoA => Malonyl-CoA. ATP + Acetyl-CoA + HCO3- <=> ADP + Orthophosphate + Malonyl-CoA (R00742, EC 6.4.1.2). Catalysed by acetyl-CoA carboxylase carboxyl transferase subunit beta: accD (QAZ47_02830).
* Succinate <=> Succinyl-CoA. ATP + Succinate + CoA <=> ADP + Orthophosphate + Succinyl-CoA (R00405, EC 6.2.1.5). Catalysed by succinyl-CoA synthetase alpha subunit: sucD (QAZ47_04715); succinyl-CoA synthetase beta subunit: sucC (QAZ47_04690).
* (S)-Lactate <=> Lactoyl-CoA. Lactoyl-CoA + Propanoate <=> (S)-Lactate + Propanoyl-CoA (R01449, EC 2.8.3.1). Catalysed by propionate CoA-transferase: QAZ47_11510.

Name of this pathway: Propanoate metabolism - Mesorhizobium sp. WSM4904
KEGG pathway mews00640
Class: Metabolism > Carbohydrate metabolism
